Nicotinate and nicotinamide metabolism in Gardnerella vaginalis
Subsystem of 2702.498 (emmamglass/bacterialvaginosis_interactions), a genome-scale metabolic model of Gardnerella vaginalis. It holds 10 reactions and 10 genes.
The model file names no subsystems; reactions are grouped by the subsystem or pathway that their identifiers have in BiGG, VMH, KEGG or MetaCyc, so a group may be only a fragment of its pathway.
Gene identifiers with a prefix, such as gva:HMPREF0424_1022, appear to be sequence matches in KEGG and can belong to other species.

1. Nicotinamide-D-ribonucleotide amidohydrolase (rxn01669_c), EC 3.5.1.42
   Nicotinamide ribonucleotide + H2O <-> Nicotinate ribonucleotide + NH3  (cytosol)
   Genes: gva:HMPREF0424_1022

2. Nicotinate Phosphoribosyltransferase (rxn31946_c), EC 2.4.2.11
   PPi + Nicotinate ribonucleotide <-> Niacin + PRPP  (cytosol)
   Genes: gva:HMPREF0424_0330 or aaxa:NCTC10138_01451

3. Nicotinamidase (rxn38280_c), EC 3.5.1.19, 3.5.1.4
   Nicotinamide + H2O <-> NH3 + Niacin  (cytosol)
   Genes: tep:TepRe1_1603

4. Atp:Nicotinamide-Nucleotide Adenylyltransferase, Nucleus (rxn35310_c), EC 2.7.7.1, 2.7.7.18
   ATP + Nicotinate ribonucleotide -> Deamido-NAD + PPi  (cytosol)
   Genes: gva:HMPREF0424_1016

5. Nad(+) Synthase (Glutamine-Hydrolysing) (rxn33083_c), EC 6.3.5.1
   H2O + ATP + L-Glutamine + Deamido-NAD -> NAD + PPi + AMP + L-Glutamate + 2 H+  (cytosol)
   Genes: gva:HMPREF0424_0887

6. Nicotinate D-ribonucleotide phosphohydrolase (rxn02400_c), EC 3.1.3.5
   H2O + Nicotinate ribonucleotide -> Nicotinate D-ribonucleoside + Phosphate  (cytosol)
   Genes: bana:BARAN1_0251

7. Atp:Nicotinamide-Nucleotide Adenylyltransferase, Nucleus (rxn35311_c), EC 2.7.7.1, 2.7.7.18
   ATP + Nicotinamide ribonucleotide <-> NAD + PPi  (cytosol)
   Genes: gva:HMPREF0424_1016

8. Nicotinamide ribonucleotide phosphohydrolase (rxn30860_c), EC 3.1.3.5
   H2O + Nicotinamide ribonucleotide <-> N-Ribosylnicotinamide + Phosphate  (cytosol)
   Genes: bana:BARAN1_0251

9. N-ribosylnicotinamide ribohydrolase (rxn15165_c), EC 3.2.2.-, 3.2.2.1
   H2O + N-Ribosylnicotinamide -> beta-D-Ribofuranose + H+ + Nicotinamide  (cytosol)
   Genes: gvg:HMPREF0421_21146 or gva:HMPREF0424_0577

10. Rxnbwi-19.X (rxn38696_c), EC 2.7.1.23
   ATP + NAD <-> NADP + ADP + H+  (cytosol)
   Genes: gva:HMPREF0424_0680

Genes: gva:HMPREF0424_1022, gva:HMPREF0424_0330, aaxa:NCTC10138_01451, tep:TepRe1_1603, gva:HMPREF0424_1016, bana:BARAN1_0251, gva:HMPREF0424_0680, gvg:HMPREF0421_21146, gva:HMPREF0424_0577, gva:HMPREF0424_0887